Valine, leucine and isoleucine degradation in Ligilactobacillus salivarius
Subsystem of Ligilactobacillus_salivarius_MAG_02__testmultiplegenomes.RAST.fbamodel (TheMEMOLab/SalmonMicrobialGenomeAtlas_SMGA), a genome-scale metabolic model of Ligilactobacillus salivarius. It holds 4 reactions and 2 genes.
The model file names no subsystems; reactions are grouped by the subsystem or pathway that their identifiers have in BiGG, VMH, KEGG or MetaCyc, so a group may be only a fragment of its pathway.

1. (2S,3S)-3-hydroxy-2-methylbutanoyl-CoA:NAD+ oxidoreductase, EC 1.1.1.178, 1.1.1.35
   NAD + 2-methyl-3-hydroxy-butyryl-CoA <-> NADH + H+ + 2-Methylacetoacetyl-CoA  (cytosol_0)
   Genes: Ligilactobacillus_salivarius_MAG_02__testmultiplegenomes.RAST.CDS.1060

2. L-Isoleucine:2-oxoglutarate aminotransferase, EC 2.6.1.42
   2-Oxoglutarate + L-Isoleucine <-> L-Glutamate + 3MOP  (cytosol_0)
   Genes: Ligilactobacillus_salivarius_MAG_02__testmultiplegenomes.RAST.CDS.173

3. L-Valine:2-oxoglutarate aminotransferase, EC 2.6.1.42, 2.6.1.6
   2-Oxoglutarate + L-Valine <-> L-Glutamate + 3-Methyl-2-oxobutanoate  (cytosol_0)
   Genes: Ligilactobacillus_salivarius_MAG_02__testmultiplegenomes.RAST.CDS.173

4. L-Leucine:2-oxoglutarate aminotransferase, EC 2.6.1.42, 2.6.1.6, 2.6.1.67
   2-Oxoglutarate + L-Leucine <-> L-Glutamate + 4MOP  (cytosol_0)
   Genes: Ligilactobacillus_salivarius_MAG_02__testmultiplegenomes.RAST.CDS.173

Genes: Ligilactobacillus_salivarius_MAG_02__testmultiplegenomes.RAST.CDS.1060, Ligilactobacillus_salivarius_MAG_02__testmultiplegenomes.RAST.CDS.173